Pathway: Bacterial secretion system - Streptococcus agalactiae NGBS061
KEGG pathway sage03070
Organism: Streptococcus agalactiae NGBS061 (Prokaryotes > Bacteria > Bacilli > Streptococcus)
Projected from a reference pathway through KEGG orthologs, so not all of it need apply to this organism.
Class: Environmental Information Processing > Membrane transport

Gram-negative bacteria secrete a wide range of proteins whose functions include biogenesis of organelles, such as pilli and flagella, nutrient acquisition, virulence, and efflux of drugs and other toxins. Six distinct secretion systems have been shown to mediate protein export through the inner and outer membranes of Gram-negative bacteria. These pathways are highly conserved throughout the Gram-negative bacterial species. In Gram-positive bacteria, secreted proteins are commonly translocated across the single membrane by the Sec pathway or the two-arginine (Tat) pathway.

## Genes
  secE (EN72_10800): preprotein translocase subunit SecE [K03073]
  EN72_08180: preprotein translocase subunit SecG [K03075]
  EN72_00570: preprotein translocase subunit SecY [K03076]
  EN72_08035: preprotein translocase subunit SecY [K03076]
  EN72_10060: preprotein translocase subunit YajC [K03210]
  EN72_02410: membrane protein [K03217]
  EN72_08715: membrane protein [K03217]
  EN72_08015: preprotein translocase subunit SecA [K03070; EC 7.4.2.8]
  EN72_09110: preprotein translocase subunit SecA [K03070; EC 7.4.2.8]
  EN72_04380: cell division protein FtsY [K03110]
  EN72_05500: signal recognition particle [K03106; EC 3.6.5.4]
